L_lactis_310 (DriesClose/Validation-PaRMMoSaHN): guanosine nucleotides degradation II
Organism: an organism or community that the file does not name
27 reactions and 3 genes.

1. Adenosine 5'-monophosphate phosphohydrolase (rxn00132_c0), EC 3.1.3.5
   H2O + AMP → Phosphate + Adenosine  (cytosol)
   Genes: MAHDIM_06510 or MAHDIM_08245

2. Adenosine ribohydrolase (rxn00927_c0), EC 3.2.2.1
   H2O + Adenosine → Adenine + D-Ribose  (cytosol)
   Genes: MAHDIM_07145

3. Xanthosine ribohydrolase (rxn01545_c0), EC 3.2.2.1
   H2O + Xanthosine ⇌ D-Ribose + XAN  (cytosol)
   Genes: MAHDIM_07145

4. N-D-ribosylpurine ribohydrolase (rxn01683_c0), EC 3.2.2.1
   H2O + Nebularine ⇌ D-Ribose + Purine  (cytosol)
   Genes: MAHDIM_07145

5. N-D-ribosylpurine ribohydrolase (rxn15319_c0), EC 3.2.2.1
   H2O + Nebularine ⇌ Purine + beta-D-Ribofuranose  (cytosol)
   Genes: MAHDIM_07145

6. Adenosine ribohydrolase (rxn15162_c0), EC 3.2.2.1
   H2O + Adenosine ⇌ Adenine + beta-D-Ribofuranose  (cytosol)
   Genes: MAHDIM_07145

7. Guanosine ribohydrolase (rxn15229_c0), EC 3.2.2.1
   H2O + Guanosine ⇌ Guanine + beta-D-Ribofuranose  (cytosol)
   Genes: MAHDIM_07145

8. Inosine ribohydrolase (rxn15248_c0), EC 3.2.2.1
   H2O + Inosine ⇌ HYXN + beta-D-Ribofuranose  (cytosol)
   Genes: MAHDIM_07145

9. Xanthosine ribohydrolase (rxn15307_c0), EC 3.2.2.1
   H2O + Xanthosine ⇌ XAN + beta-D-Ribofuranose  (cytosol)
   Genes: MAHDIM_07145

10. Cytidine-5'-monophosphate phosphohydrolase (rxn00363_c0), EC 3.1.3.5
   H2O + CMP → Phosphate + Cytidine  (cytosol)
   Genes: MAHDIM_06510 or MAHDIM_08245

11. Uridine 5'-monophosphate phosphohydrolase (rxn00708_c0), EC 3.1.3.5
   H2O + UMP → Phosphate + Uridine  (cytosol)
   Genes: MAHDIM_06510 or MAHDIM_08245

12. Inosine 5'-monophosphate phosphohydrolase (rxn00831_c0), EC 3.1.3.5
   H2O + IMP → Phosphate + Inosine  (cytosol)
   Genes: MAHDIM_06510 or MAHDIM_08245

13. Inosine ribohydrolase (rxn01299_c0), EC 3.2.2.1
   H2O + Inosine → D-Ribose + HYXN  (cytosol)
   Genes: MAHDIM_07145

14. Guanosine 5'-monophosphate phosphohydrolase (rxn00913_c0), EC 3.1.3.5
   H2O + GMP → Phosphate + Guanosine  (cytosol)
   Genes: MAHDIM_06510 or MAHDIM_08245

15. Guanosine ribohydrolase (rxn01226_c0), EC 3.2.2.1
   H2O + Guanosine → D-Ribose + Guanine  (cytosol)
   Genes: MAHDIM_07145

16. Thymidylate 5'-phosphohydrolase (rxn01145_c0), EC 3.1.3.5
   H2O + dTMP → Phosphate + Thymidine  (cytosol)
   Genes: MAHDIM_06510 or MAHDIM_08245

17. 2'-Deoxycytidine 5'-monophosphate phosphohydrolase (rxn01218_c0), EC 3.1.3.5
   H2O + dCMP → Phosphate + Deoxycytidine  (cytosol)
   Genes: MAHDIM_06510 or MAHDIM_08245

18. 2'-Deoxyguanosine 5'-monophosphate phosphohydrolase (rxn01445_c0), EC 3.1.3.5
   H2O + dGMP → Phosphate + Deoxyguanosine  (cytosol)
   Genes: MAHDIM_06510 or MAHDIM_08245

19. 2'-Deoxyadenosine 5'-monophosphate phosphohydrolase (rxn01507_c0), EC 3.1.3.5
   H2O + dAMP → Phosphate + Deoxyadenosine  (cytosol)
   Genes: MAHDIM_06510 or MAHDIM_08245

20. 2'-Deoxyuridine 5'-monophosphate phosphohydrolase (rxn01521_c0), EC 3.1.3.5
   H2O + dUMP → Phosphate + Deoxyuridine  (cytosol)
   Genes: MAHDIM_06510 or MAHDIM_08245

21. Nicotinamide ribonucleotide phosphohydrolase (rxn01670_c0), EC 3.1.3.5
   H2O + Nicotinamide ribonucleotide → Phosphate + N-Ribosylnicotinamide  (cytosol)
   Genes: MAHDIM_06510 or MAHDIM_08245

22. N-Ribosylnicotinamide ribohydrolase (rxn00942_c0), EC 3.2.2.1
   H2O + N-Ribosylnicotinamide → H+ + D-Ribose + Nicotinamide  (cytosol)
   Genes: MAHDIM_07145

23. N-ribosylnicotinamide ribohydrolase (rxn15165_c0), EC 3.2.2.1
   H2O + N-Ribosylnicotinamide → H+ + Nicotinamide + beta-D-Ribofuranose  (cytosol)
   Genes: MAHDIM_07145

24. Xanthosine 5'-phosphate phosphohydrolase (rxn01961_c0), EC 3.1.3.5
   H2O + XMP → Phosphate + Xanthosine  (cytosol)
   Genes: MAHDIM_06510 or MAHDIM_08245

25. Nicotinate D-ribonucleotide phosphohydrolase (rxn02400_c0), EC 3.1.3.5
   H2O + Nicotinate ribonucleotide → Phosphate + Nicotinate D-ribonucleoside  (cytosol)
   Genes: MAHDIM_06510 or MAHDIM_08245

26. 5'-ribonucleotide phosphohydrolase (rxn05050_c0), EC 3.1.3.5
   H2O + 5'-Ribonucleotide → Phosphate + H+ + Ribonucleoside  (cytosol)
   Genes: MAHDIM_06510 or MAHDIM_08245

27. 5'-nucleotidase (dIMP) (rxn09010_c0), EC 3.1.3.5
   H2O + dIMP → Phosphate + Deoxyinosine  (cytosol)
   Genes: MAHDIM_06510 or MAHDIM_08245